Cardiolipin Biosynthesis CL(10:0/i-15:0/19:0/24:0) (SMP0181463, PW183155)

Organism: Homo sapiens
Category: Metabolic

Description:
Cardiolipin (CL) is an important component of the inner mitochondrial membrane where it constitutes about 20% of the total lipid composition. It is essential for the optimal function of numerous enzymes that are involved in mitochondrial energy metabolism (Wikipedia). Cardiolipin biosynthesis occurs mainly in the mitochondria, but there also exists an alternative synthesis route for CDP-diacylglycerol that takes place in the endoplasmic reticulum. This second route may supplement this pathway. All membrane-localized enzymes are coloured dark green in the image. First, dihydroxyacetone phosphate (or glycerone phosphate) from glycolysis is used by the cytosolic enzyme glycerol-3-phosphate dehydrogenase [NAD(+)] to synthesize sn-glycerol 3-phosphate. Second, the mitochondrial outer membrane enzyme glycerol-3-phosphate acyltransferase esterifies an acyl-group to the sn-1 position of sn-glycerol 3-phosphate to form 1-acyl-sn-glycerol 3-phosphate (lysophosphatidic acid or LPA). Third, the enzyme 1-acyl-sn-glycerol-3-phosphate acyltransferase converts LPA into phosphatidic acid (PA or 1,2-diacyl-sn-glycerol 3-phosphate) by esterifying an acyl-group to the sn-2 position of the glycerol backbone. PA is then transferred to the inner mitochondrial membrane to continue cardiolipin synthesis. Fourth, magnesium-dependent phosphatidate cytidylyltransferase catalyzes the conversion of PA into CDP-diacylglycerol. Fifth, CDP-diacylglycerol--glycerol-3-phosphate 3-phosphatidyltransferase synthesizes phosphatidylglycerophosphate (PGP). Sixth, phosphatidylglycerophosphatase and protein-tyrosine phosphatase dephosphorylates PGP to form phosphatidylglycerol (PG). Last, cardiolipin synthase catalyzes the synthesis of cardiolipin by transferring a phosphatidyl group from a second CDP-diacylglycerol to PG. It requires a divalent metal cation cofactor.

References:
PMID 16678169, PMID 21173190, PMID 22409430, PMID 16460752, PMID 24549054, PMID 7772607, PMID 14702039, PMID 17974005